Path2Models BMID000000142793: Phosphonate and phosphinate metabolism
Organism: Propionibacterium acnes C1
1 reaction and 1 gene.
The model assigns no subsystems; reactions are grouped by the KEGG pathway of their KEGG reaction, so a group may be only a fragment of its pathway. Arrows are two-way because the pipeline did not curate directions.

- H(+) + CoA + N-acetyl demethylphosphinothricin <=> acetyl-CoA(4-) + demethyl-phosphinothricin in the intracellular. acetyl-CoA:demethylphosphinothricin N-acetyltransferase (EC 2.3.1.-), encoded by PAC1_03255.